The Consensus Genome-Scale Metabolic Model of Yeast (kaistsystemsbiology/MEResource): Glycine, serine and threonine metabolism
Organism: Saccharomyces cerevisiae S288C
7 reactions and 6 genes.
The model file names no subsystems; reactions are grouped by the subsystem or pathway that their identifiers have in BiGG, VMH, KEGG or MetaCyc, so a group may be only a fragment of its pathway.

- L-serine + THF ⇌ 5,10-methylenetetrahydrofolate + H2O + L-glycine in the mitochondrion. glycine hydroxymethyltransferase (EC 2.1.2.1), encoded by SHM1 [YBR263W]. PMID 22672422, 8852837.
- H+ + L-glycine + succinyl-CoA → 5-aminolevulinate + CO2 + CoA in the mitochondrion. 5-aminolevulinate synthase (EC 2.3.1.37), encoded by HEM1 [YDR232W].
- H+ + L-glycine + lipoamide → CO2 + S(8)-aminomethyldihydrolipoamide in the mitochondrion. glycine-cleavage complex (lipoamide) (EC 1.4.4.2, 1.8.1.4, 2.1.2.10), encoded by GCV3 [YAL044C] and GCV1 [YDR019C] and LPD1 [YFL018C] and GCV2 [YMR189W].
- S(8)-aminomethyldihydrolipoamide + THF → 5,10-methylenetetrahydrofolate + ammonium + dihydrolipoamide in the mitochondrion. glycine-cleavage system (lipoamide) (EC 1.4.4.2, 1.8.1.4, 2.1.2.10), encoded by GCV3 [YAL044C] and GCV1 [YDR019C] and LPD1 [YFL018C] and GCV2 [YMR189W].
- L-glycine + lipoylprotein → CO2 + S(8)-aminomethyldihydrolipoylprotein in the mitochondrion. glycine-cleavage complex (lipoylprotein) (EC 1.4.4.2, 1.8.1.4, 2.1.2.10), encoded by GCV3 [YAL044C] and GCV1 [YDR019C] and LPD1 [YFL018C] and GCV2 [YMR189W].
- H+ + S(8)-aminomethyldihydrolipoylprotein + THF → 5,10-methylenetetrahydrofolate + ammonium + dihydrolipoylprotein in the mitochondrion. glycine-cleavage complex (lipoylprotein) (EC 1.4.4.2, 1.8.1.4, 2.1.2.10), encoded by GCV3 [YAL044C] and GCV1 [YDR019C] and LPD1 [YFL018C] and GCV2 [YMR189W].
- dihydrolipoylprotein + NAD → H+ + lipoylprotein + NADH in the mitochondrion. glycine-cleavage complex (lipoylprotein) (EC 1.4.4.2, 1.8.1.4, 2.1.2.10), encoded by GCV3 [YAL044C] and GCV1 [YDR019C] and LPD1 [YFL018C] and GCV2 [YMR189W].

Genes: HEM1, SHM1, GCV3, GCV1, LPD1, GCV2